seed:Lysine degradation/Lysine to Aminopentanoate in Pseudomonas putida KT2440
Subsystem of Pseudomonas putida KT2440 merged with RP_model_1_4 (brsynth/rptools), a genome-scale metabolic model of Pseudomonas putida KT2440. It holds 9 reactions and 7 genes.

1. R1AFE463C, EC 1.2.1.31
   H2O + NAD(+) + (S)-2-amino-6-oxohexanoate => 2 H(+) + NADH + L-2-aminoadipate  (cytoplasm)
   Genes: Q88CC3_PSEPK

2. R5827E5B4, EC 1.2.1.20
   5-oxopentanoate + H2O + NAD(+) <=> 2 H(+) + NADH + glutarate  (cytoplasm)
   Genes: DAVD_PSEPK

3. R99DB4DDB, EC 1.13.12.2
   O2 + L-lysine => CO2 + H2O + 5-ammoniopentanamide  (cytoplasm)
   Genes: Q88QV1_PSEPK

4. RACECDF77, EC 3.5.1.30
   H2O + 5-ammoniopentanamide => NH4(+) + 5-aminopentanoate  (cytoplasm)
   Genes: Q88QV2_PSEPK

5. RFB242488, EC 2.6.1.48
   5-oxopentanoate + L-glutamate <=> 2-oxoglutarate + 5-aminopentanoate  (cytoplasm)
   Genes: DAVT_PSEPK

6. RB57A2DFA, EC 5.1.1.5, 5.1.1.9
   L-lysine <=> D-lysine  (cytoplasm)

7. RB9000BDA, EC 1.5.1.1, 1.5.1.21, 1.5.1.25
   H(+) + NADPH + Delta(1)-piperideine-2-carboxylate => NADP(+) + L-pipecolate  (cytoplasm)
   Genes: Q88GX6_PSEPK

8. R686BCB95, EC 1.5.3.7
   O2 + L-pipecolate => H(+) + H2O2 + L-1-piperideine-6-carboxylate  (cytoplasm)
   Genes: Q88CC4_PSEPK

9. RC856C6A, EC 4.1.1.18
   H(+) + L-lysine => CO2 + cadaverine  (cytoplasm)

Genes: Q88CC3_PSEPK, DAVD_PSEPK, Q88CC4_PSEPK, Q88QV1_PSEPK, Q88QV2_PSEPK, Q88GX6_PSEPK, DAVT_PSEPK